One subsystem of 699034.5.definedminimal (emmamglass/reconstructor), a genome-scale metabolic model of an organism or community that the file does not name: 6 reactions and 4 genes.
The model file names no subsystems; reactions are grouped by the subsystem or pathway that their identifiers have in BiGG, VMH, KEGG or MetaCyc, so a group may be only a fragment of its pathway.
Gene identifiers with a prefix, such as marj:MARI_05380, appear to be sequence matches in KEGG and can belong to other species.

reaction | equation | compartment | EC | gene rule | PMID
Toluene,NADPH:oxogen oxidoreductase (2-hydroxylating) | Toluol + NADPH + O2 + H+ -> o-Cresol + H2O + NADP | cytosol | 1.14.13.7 | marj:MARI_05380 | -
o-Cresol,NADPH:oxogen oxidoreductase (2-hydroxylating) | NADPH + O2 + H+ + o-Cresol -> 3-Methylcatechol + H2O + NADP | cytosol | 1.14.13.7 | marj:MARI_05380 | -
4-Methylmuconolactone lyase (decyclizing) | 4-Methylmuconolactone -> H+ + 3-Methyl-cis,cis-muconate | cytosol | 5.5.1.1, 5.5.1.7 | psuu:Psuf_018500 | -
muconate cycloisomerase | 3-Methyl-cis,cis-muconate + H+ <-> 3-Methylmuconolactone | cytosol | 5.5.1.1 | psuu:Psuf_018500 | -
Dienelactone Hydrolase | 2-Chloro-5-methyl-cis-dienelactone + H2O <-> 2-Chloro-5-methylmaleylacetate + H+ | cytosol | 3.1.1.45 | pla:Plav_2252 or mgy:MGMSRv2__3679 | -
Dienelactone Hydrolase | 3-Chloro-2-methylmaleylacetate + H+ -> 3-Chloro-2-methyldienelactone + H2O | cytosol | 3.1.1.45 | pla:Plav_2252 or mgy:MGMSRv2__3679 | -

Subsystem: Toluene degradation